ATLASmodel_new (apachecolab/GEM-Generation-Pipeline): Reactions with no subsystem (part 370 of 453)
Organism: an organism or community that the file does not name
133845 reactions.

107631. R111295
   1-Alkyl-sn-glycerol + 5-Fluorouridine monophosphate <=> 1-Alkyl-sn-glycero-3-phosphate + 5-Fluorouridine

107632. R111492
   Decaprenol phosphate + 5-Fluorouridine monophosphate <=> di-trans,poly-cis-Decaprenyl diphosphate + 5-Fluorouridine

107633. R111679
   L-Fucose 1-phosphate + 5-Fluorouridine <=> L-Rhamnose + 5-Fluorouridine monophosphate

107634. R111808
   Uridine 2'-phosphate + 5-Fluorouridine <=> Uridine + 5-Fluorouridine monophosphate

107635. R111899
   Cytidine 2'-phosphate + 5-Fluorouridine <=> Cytidine + 5-Fluorouridine monophosphate

107636. R111984
   N-Glycolyl-D-glucosamine + 5-Fluorouridine monophosphate <=> N-Glycolyl-D-mannosamine 6-phosphate + 5-Fluorouridine

107637. R112151
   Pyrimidine nucleoside + 5-Fluorouridine monophosphate <=> Pyrimidine 5'-nucleotide + 5-Fluorouridine

107638. R112260
   Shikimate 3-phosphate + 5-Fluorouridine <=> Shikimate + 5-Fluorouridine monophosphate

107639. R112347
   Streptamine phosphate + 5-Fluorouridine <=> Streptamine + 5-Fluorouridine monophosphate

107640. R112437
   1-Alkyl-2-acylglycerol + 5-Fluorouridine monophosphate <=> 2-Acyl-1-alkyl-sn-glycero-3-phosphate + 5-Fluorouridine

107641. R112676
   2-Carboxy-D-arabinitol + 5-Fluorouridine monophosphate <=> 2-Carboxy-D-arabinitol 1-phosphate + 5-Fluorouridine

107642. R112845
   5'-Phosphodinucleotide + 5-Fluorouridine monophosphate <=> 5-Fluorouridine + Oligonucleotide 5'-diphosphate

107643. R112978
   ADPribose 2'-phosphate + 5-Fluorouridine <=> ADP-ribose + 5-Fluorouridine monophosphate

107644. R113227
   Kanamycin A 3'-phosphate + 5-Fluorouridine <=> Kanamycin A + 5-Fluorouridine monophosphate

107645. R113368
   3-Phospho-D-erythronate + 5-Fluorouridine <=> Threonate + 5-Fluorouridine monophosphate

107646. R113457
   5-Phosphonooxy-L-lysine + 5-Fluorouridine <=> 5-Fluorouridine monophosphate + L-Hydroxylysine

107647. R113671
   Nucleoside 2'-phosphate + 5-Fluorouridine <=> Nucleoside + 5-Fluorouridine monophosphate

107648. R127451
   H2O + 5-Fluorouridine monophosphate <=> Orthophosphate + 5-Fluorouridine

107649. R129269
   H2O + 5-Fluorouridine <=> D-Ribose + 5-FU

107650. R127753
   H2O + D-Ribose 5-diphosphate <=> Diphosphate + D-Ribose

107651. R127833
   H2O + ADP-D-ribose <=> ADP + D-Ribose

107652. R128519
   H2O + 5-Ribosylparomamine <=> D-Ribose + Paromamine

107653. R128666
   H2O + beta-L-Arabinofuranosyl-(1->2)-beta-L-arabinofuranose <=> 2 D-Ribose

107654. R128667
   H2O + alpha-1,5-L-Arabinobiose <=> 2 D-Ribose

107655. R128668
   H2O + alpha-1,5-L-Arabinotriose <=> D-Ribose + alpha-1,5-L-Arabinobiose

107656. R128670
   H2O + alpha-1,5-L-Arabinotetraose <=> D-Ribose + alpha-1,5-L-Arabinotriose

107657. R128680
   H2O + 4-O-(beta-L-Arabinofuranosyl)-(2S,4S)-4-hydroxyproline <=> D-Ribose + cis-4-Hydroxy-L-proline

107658. R128771
   H2O + Ribostamycin <=> D-Ribose + Neamine

107659. R128779
   H2O + Arabinoxylan <=> D-Ribose + 1,4-beta-D-Xylan

107660. R129272
   H2O + Spongothymidine <=> D-Ribose + Thymine

107661. R129336
   H2O + Pyrimidine nucleoside <=> D-Ribose + Pyrimidine

107662. R129349
   H2O + Acadesine <=> D-Ribose + 5-Amino-4-imidazolecarboxyamide

107663. R129361
   H2O + (1-Ribosylimidazole)-4-acetate <=> D-Ribose + Imidazole-4-acetate

107664. R129362
   H2O + alpha-Ribazole <=> D-Ribose + Dimethylbenzimidazole

107665. R129436
   D-Ribose + L-Homocysteine <=> H2O + S-Ribosyl-L-homocysteine

107666. R129467
   D-Ribose + Methanethiol <=> H2O + 5-Methylthio-D-ribose

107667. R106889
   Salicin + S-Methyl-5-thio-D-ribose 1-phosphate <=> 5-Methylthio-D-ribose + Salicin 6-phosphate

107668. R107094
   Sorbose + S-Methyl-5-thio-D-ribose 1-phosphate <=> Sorbose 1-phosphate + 5-Methylthio-D-ribose

107669. R106941
   Sorbose + O-Phosphoseryl-tRNA(Sec) <=> L-Seryl-tRNA(Ser) + Sorbose 1-phosphate

107670. R105113
   1D-myo-Inositol 1,3,4,5,6-pentakisphosphate + L-Seryl-tRNA(Ser) <=> 1D-myo-Inositol 1,3,4,5-tetrakisphosphate + O-Phosphoseryl-tRNA(Sec)

107671. R104322
   1D-myo-Inositol 1,3,4,5-tetrakisphosphate + Deoxyribose <=> 2-Deoxy-D-ribose 5-phosphate + 1D-myo-Inositol 1,3,4-trisphosphate

107672. R103837
   1D-myo-Inositol 1,3,4-trisphosphate + Valiolone <=> D-myo-Inositol 1,3-bisphosphate + 2-epi-5-epi-Valiolone 7-phosphate

107673. R103838
   1D-myo-Inositol 1,3,4-trisphosphate + Valiolone <=> D-myo-Inositol 3,4-bisphosphate + 2-epi-5-epi-Valiolone 7-phosphate

107674. R103912
   [Acetyl-CoA carboxylase] phosphate + Valiolone <=> Tropomyosin + 2-epi-5-epi-Valiolone 7-phosphate

107675. R104016
   2-Acetyl-1-alkyl-sn-glycero-3-phosphate + Valiolone <=> 1-Alkyl-2-acetyl-sn-glycerol + 2-epi-5-epi-Valiolone 7-phosphate

107676. R104139
   3'-Deoxydihydrostreptomycin 6-phosphate + Valiolone <=> 3'-Deoxydihydrostreptomycin + 2-epi-5-epi-Valiolone 7-phosphate

107677. R104397
   1D-myo-Inositol 1,3,4,5-tetrakisphosphate + Valiolone <=> 1D-myo-Inositol 1,3,4-trisphosphate + 2-epi-5-epi-Valiolone 7-phosphate

107678. R103840
   1D-myo-Inositol 1,3,4-trisphosphate + 5-Fluorodeoxyuridine <=> D-myo-Inositol 1,3-bisphosphate + 5-Fluorodeoxyuridine monophosphate

107679. R103843
   1D-myo-Inositol 1,3,4-trisphosphate + (4S)-4,5-Dihydroxypentan-2,3-dione <=> D-myo-Inositol 1,3-bisphosphate + (4S)-4-Hydroxy-5-phosphonooxypentane-2,3-dione

107680. R99239
   Thiamin monophosphate + (4S)-4-Hydroxy-5-phosphonooxypentane-2,3-dione <=> Thiamin diphosphate + (4S)-4,5-Dihydroxypentan-2,3-dione

107681. R99207
   Thiamin monophosphate + 3-Dehydro-L-gulonate 6-phosphate <=> Thiamin diphosphate + 3-Dehydro-L-gulonate

107682. R102328
   Phytic acid + 3-Dehydro-L-gulonate 6-phosphate <=> 3-Dehydro-L-gulonate + 1-Diphosinositol pentakisphosphate

107683. R104537
   4-Amino-5-hydroxymethyl-2-methylpyrimidine + 3-Dehydro-L-gulonate 6-phosphate <=> 3-Dehydro-L-gulonate + 4-Amino-2-methyl-5-phosphomethylpyrimidine

107684. R95744
   N-Acyl-D-mannosamine 6-phosphate + 4-Amino-5-hydroxymethyl-2-methylpyrimidine <=> N-Acyl-D-mannosamine + 4-Amino-2-methyl-5-phosphomethylpyrimidine

107685. R95835
   alpha,alpha'-Trehalose 6-phosphate + 4-Amino-5-hydroxymethyl-2-methylpyrimidine <=> alpha,alpha-Trehalose + 4-Amino-2-methyl-5-phosphomethylpyrimidine

107686. R98521
   O-Phospho-L-serine + 4-Amino-5-hydroxymethyl-2-methylpyrimidine <=> L-Serine + 4-Amino-2-methyl-5-phosphomethylpyrimidine

107687. R99170
   D-Ribitol 5-phosphate + 4-Amino-5-hydroxymethyl-2-methylpyrimidine <=> Xylitol + 4-Amino-2-methyl-5-phosphomethylpyrimidine

107688. R99885
   L-Fuculose 1-phosphate + 4-Amino-5-hydroxymethyl-2-methylpyrimidine <=> L-Rhamnulose + 4-Amino-2-methyl-5-phosphomethylpyrimidine

107689. R99903
   L-Fuculose 1-phosphate + 4-Amino-2-methyl-5-phosphomethylpyrimidine <=> L-Rhamnulose + 2-Methyl-4-amino-5-hydroxymethylpyrimidine diphosphate

107690. R99958
   L-Histidinol phosphate + 4-Amino-2-methyl-5-phosphomethylpyrimidine <=> L-Histidinol + 2-Methyl-4-amino-5-hydroxymethylpyrimidine diphosphate

107691. R100290
   D-Arabinose 5-phosphate + 4-Amino-2-methyl-5-phosphomethylpyrimidine <=> 2-Methyl-4-amino-5-hydroxymethylpyrimidine diphosphate + L-Arabinose

107692. R100366
   Sphinganine 1-phosphate + 4-Amino-2-methyl-5-phosphomethylpyrimidine <=> Sphinganine + 2-Methyl-4-amino-5-hydroxymethylpyrimidine diphosphate

107693. R100471
   Streptidine 6-phosphate + 4-Amino-2-methyl-5-phosphomethylpyrimidine <=> Streptidine + 2-Methyl-4-amino-5-hydroxymethylpyrimidine diphosphate

107694. R100806
   Streptomycin 6-phosphate + 4-Amino-2-methyl-5-phosphomethylpyrimidine <=> Streptomycin + 2-Methyl-4-amino-5-hydroxymethylpyrimidine diphosphate

107695. R100974
   D-Ribose 1,5-bisphosphate + 4-Amino-2-methyl-5-phosphomethylpyrimidine <=> alpha-D-Ribose 1-phosphate + 2-Methyl-4-amino-5-hydroxymethylpyrimidine diphosphate

107696. R101514
   2,3-Bisphospho-D-glycerate + 4-Amino-2-methyl-5-phosphomethylpyrimidine <=> 2-Phospho-D-glycerate + 2-Methyl-4-amino-5-hydroxymethylpyrimidine diphosphate

107697. R101950
   Nicotinate D-ribonucleotide + 4-Amino-2-methyl-5-phosphomethylpyrimidine <=> 2-Methyl-4-amino-5-hydroxymethylpyrimidine diphosphate + Nicotinate D-ribonucleoside

107698. R102185
   N-Acylneuraminate 9-phosphate + 4-Amino-2-methyl-5-phosphomethylpyrimidine <=> N-Acylneuraminate + 2-Methyl-4-amino-5-hydroxymethylpyrimidine diphosphate

107699. R102826
   Dihydrostreptomycin 6-phosphate + 4-Amino-2-methyl-5-phosphomethylpyrimidine <=> Dihydrostreptomycin + 2-Methyl-4-amino-5-hydroxymethylpyrimidine diphosphate

107700. R103050
   Guanosine 3',5'-bis(diphosphate) + 4-Amino-5-hydroxymethyl-2-methylpyrimidine <=> GDP + 2-Methyl-4-amino-5-hydroxymethylpyrimidine diphosphate

107701. R103347
   alpha-D-Glucose 1,6-bisphosphate + 4-Amino-2-methyl-5-phosphomethylpyrimidine <=> D-Glucose 6-phosphate + 2-Methyl-4-amino-5-hydroxymethylpyrimidine diphosphate

107702. R103473
   D-Glucono-1,5-lactone 6-phosphate + 4-Amino-2-methyl-5-phosphomethylpyrimidine <=> D-Glucono-1,5-lactone + 2-Methyl-4-amino-5-hydroxymethylpyrimidine diphosphate

107703. R103466
   D-Glucono-1,5-lactone 6-phosphate + Decaprenol phosphate <=> D-Glucono-1,5-lactone + di-trans,poly-cis-Decaprenyl diphosphate

107704. R103468
   D-Glucono-1,5-lactone 6-phosphate + Deoxy-5-methylcytidylate <=> D-Glucono-1,5-lactone + 5-Methyldeoxycytidine diphosphate

107705. R103469
   D-Glucono-1,5-lactone 6-phosphate + Deoxynucleoside diphosphate <=> D-Glucono-1,5-lactone + Deoxynucleoside triphosphate

107706. R103470
   D-Glucono-1,5-lactone 6-phosphate + 5-Hydroxymethyldeoxycytidylate <=> D-Glucono-1,5-lactone + 2'-Deoxy-5-hydroxymethylcytidine-5'-diphosphate

107707. R103472
   D-Glucono-1,5-lactone 6-phosphate + 5-(2-Hydroxyethyl)-4-methylthiazole <=> D-Glucono-1,5-lactone + 4-Methyl-5-(2-phosphoethyl)thiazole

107708. R103476
   D-Glucono-1,5-lactone 6-phosphate + Calcium gluconate <=> D-Glucono-1,5-lactone + D-Gluconic acid + 6-Phospho-D-gluconate

107709. R103477
   D-Glucono-1,5-lactone 6-phosphate + Tricalcium phosphate <=> Orthophosphate + Diphosphate + D-Glucono-1,5-lactone

107710. R103478
   D-Glucono-1,5-lactone 6-phosphate + Hydroxyacetone <=> D-Glucono-1,5-lactone + Hydroxyacetone phosphate

107711. R103480
   D-Glucono-1,5-lactone 6-phosphate + Betamethasone <=> D-Glucono-1,5-lactone + Dexamethasone sodium phosphate

107712. R103481
   D-Glucono-1,5-lactone 6-phosphate + Trichloroethanol <=> D-Glucono-1,5-lactone + Triclofos

107713. R103483
   D-Glucono-1,5-lactone 6-phosphate + 2'-Deoxy-5-hydroxymethylcytidine-5'-diphosphate <=> D-Glucono-1,5-lactone + 2'-Deoxy-5-hydroxymethylcytidine-5'-triphosphate

107714. R103485
   D-Glucono-1,5-lactone 6-phosphate + Calcium pantothenate <=> D-Glucono-1,5-lactone + Pantothenate + D-4'-Phosphopantothenate

107715. R103486
   D-Glucono-1,5-lactone 6-phosphate + Copper gluconate <=> D-Glucono-1,5-lactone + D-Gluconic acid + 6-Phospho-D-gluconate

107716. R103487
   D-Glucono-1,5-lactone 6-phosphate + Ferric gluconate <=> D-Glucono-1,5-lactone + 2 D-Gluconic acid + 6-Phospho-D-gluconate

107717. R127194
   Calcium gluconate <=> H2O + D-Glucono-1,5-lactone + D-Gluconic acid

107718. R127195
   Copper gluconate <=> H2O + D-Glucono-1,5-lactone + D-Gluconic acid

107719. R127196
   Ferric gluconate <=> H2O + D-Glucono-1,5-lactone + 2 D-Gluconic acid

107720. R127790
   Orthophosphate + D-Glucono-1,5-lactone <=> H2O + D-Glucono-1,5-lactone 6-phosphate

107721. R137420
   NAD+|NAD|Nicotinamideadenine dinucleotide|DPN|Diphosphopyridinenucleotide|Nadide| + beta-D-Glucose 6-phosphate <=> NADH|DPNH|Reducednicotinamide adenine dinucleotide| + H+ + D-Glucono-1,5-lactone 6-phosphate

107722. R127574
   H2O + NADH|DPNH|Reducednicotinamide adenine dinucleotide| <=> ADP + 1-(beta-D-Ribofuranosyl)-1,4-dihydronicotinamide

107723. R127575
   NADH|DPNH|Reducednicotinamide adenine dinucleotide| + Orthophosphate <=> H2O + NADPH

107724. R132418
   (6S)-6beta-Hydroxy-1,4,5,6-tetrahydronicotinamide-adenine dinucleotide <=> H2O + NADH|DPNH|Reducednicotinamide adenine dinucleotide|

107725. R137434
   NAD+|NAD|Nicotinamideadenine dinucleotide|DPN|Diphosphopyridinenucleotide|Nadide| + D-Galacturonate <=> NADH|DPNH|Reducednicotinamide adenine dinucleotide| + H+ + D-Galactaro-1,5-lactone

107726. R137445
   NAD+|NAD|Nicotinamideadenine dinucleotide|DPN|Diphosphopyridinenucleotide|Nadide| + (S)-Mandelate <=> NADH|DPNH|Reducednicotinamide adenine dinucleotide| + H+ + alpha-Oxo-benzeneacetic acid

107727. R121891
   (9Z)-Octadecenoic acid + Phenylglyoxylyl-CoA <=> Oleoyl-CoA + alpha-Oxo-benzeneacetic acid

107728. R121954
   Pentanoate + Phenylglyoxylyl-CoA <=> Pentanoyl-CoA + alpha-Oxo-benzeneacetic acid

107729. R122042
   Citramalate + Phenylglyoxylyl-CoA <=> Citramalyl-CoA + alpha-Oxo-benzeneacetic acid

107730. R122132
   3-Oxoadipate + Phenylglyoxylyl-CoA <=> alpha-Oxo-benzeneacetic acid + 3-Oxoadipyl-CoA

107731. R122513
   4-Hydroxybutanoic acid + Phenylglyoxylyl-CoA <=> alpha-Oxo-benzeneacetic acid + 4-Hydroxybutyryl-CoA

107732. R122595
   3-Hydroxypropanoate + Phenylglyoxylyl-CoA <=> alpha-Oxo-benzeneacetic acid + 3-Hydroxypropionyl-CoA

107733. R122817
   (R)-2-Hydroxyglutarate + Phenylglyoxylyl-CoA <=> alpha-Oxo-benzeneacetic acid + 2-Hydroxyglutaryl-CoA

107734. R122895
   (R)-3-Hydroxybutanoate + Phenylglyoxylyl-CoA <=> (S)-3-Hydroxybutanoyl-CoA + alpha-Oxo-benzeneacetic acid

107735. R121353
   2,3-Dehydroacyl-CoA + (R)-3-Hydroxybutanoate <=> (S)-3-Hydroxybutanoyl-CoA + 2,3-Ene acid

107736. R121441
   2-Methylpropanoyl-CoA + (R)-3-Hydroxybutanoate <=> (S)-3-Hydroxybutanoyl-CoA + 2-Methylpropanoate

107737. R121525
   (3S)-3-Hydroxyacyl-CoA + (R)-3-Hydroxybutanoate <=> (S)-3-Hydroxybutanoyl-CoA + 3-Hydroxymonocarboxylic acid

107738. R121621
   4-Hydroxyphenylacetate + (S)-3-Hydroxybutanoyl-CoA <=> (R)-3-Hydroxybutanoate + 4-Hydroxyphenylacetyl-CoA

107739. R119390
   (S)-Lactate + 4-Hydroxyphenylacetyl-CoA <=> 4-Hydroxyphenylacetate + Lactoyl-CoA

107740. R119502
   Arachidonate + 4-Hydroxyphenylacetyl-CoA <=> 4-Hydroxyphenylacetate + Arachidonyl-CoA

107741. R119498
   Arachidonate + 3-Oxohexanoyl-CoA <=> 3-Oxohexanoic acid + Arachidonyl-CoA

107742. R119386
   (S)-Lactate + 3-Oxohexanoyl-CoA <=> Lactoyl-CoA + 3-Oxohexanoic acid

107743. R119610
   3-Oxopropanoate + 3-Oxohexanoyl-CoA <=> 3-Oxohexanoic acid + 3-Oxopropionyl-CoA

107744. R119678
   p-Coumaroyl-CoA + 3-Oxohexanoic acid <=> 4-Coumarate + 3-Oxohexanoyl-CoA

107745. R120323
   3-Oxohexanoic acid + 4-Aminobutanoyl-CoA <=> 4-Aminobutanoate + 3-Oxohexanoyl-CoA

107746. R120300
   4-Aminobutanoate + Glutaconyl-1-CoA <=> (E)-Glutaconate + 4-Aminobutanoyl-CoA

107747. R120418
   Long-chain carboxylate + Glutaconyl-1-CoA <=> (E)-Glutaconate + Short-chain acyl-CoA

107748. R120406
   Long-chain carboxylate + 6-Carboxyhexanoyl-CoA <=> Pimelate + Short-chain acyl-CoA

107749. R120412
   Long-chain carboxylate + Octanoyl-CoA <=> Octanoic acid + Short-chain acyl-CoA

107750. R120414
   Long-chain carboxylate + Eicosanoyl-CoA <=> Icosanoic acid + Short-chain acyl-CoA

107751. R120417
   Long-chain carboxylate + 3-Oxoadipyl-CoA <=> 3-Oxoadipate + Short-chain acyl-CoA

107752. R120419
   Long-chain carboxylate + Phenoxyacetyl-CoA <=> Phenoxyacetate + Short-chain acyl-CoA

107753. R120420
   Long-chain carboxylate + Tetradecanoyl-CoA <=> Tetradecanoic acid + Short-chain acyl-CoA

107754. R120421
   Long-chain carboxylate + 3-Methylbutanoyl-CoA <=> 3-Methylbutanoic acid + Short-chain acyl-CoA

107755. R120422
   Long-chain carboxylate + gamma-Linolenoyl-CoA <=> (6Z,9Z,12Z)-Octadecatrienoic acid + Short-chain acyl-CoA

107756. R120423
   Long-chain carboxylate + 2-Hydroxyglutaryl-CoA <=> (R)-2-Hydroxyglutarate + Short-chain acyl-CoA

107757. R120424
   Long-chain carboxylate + 2-Succinylbenzoyl-CoA <=> 2-Succinylbenzoate + Short-chain acyl-CoA

107758. R120425
   Long-chain carboxylate + 5-Hydroxypentanoyl-CoA <=> 5-Hydroxypentanoate + Short-chain acyl-CoA

107759. R120426
   Long-chain carboxylate + 2-Methylbut-2-enoyl-CoA <=> Tiglic acid + Short-chain acyl-CoA

107760. R120427
   Long-chain carboxylate + 4-Acetamidobutanoyl-CoA <=> 4-Acetamidobutanoate + Short-chain acyl-CoA

107761. R120428
   Long-chain carboxylate + 8,11,14-Eicosatrienoyl-CoA <=> (8Z,11Z,14Z)-Icosatrienoic acid + Short-chain acyl-CoA

107762. R120431
   Long-chain carboxylate + 3alpha,7alpha-Dihydroxy-5beta-cholestanoyl-CoA <=> 3alpha,7alpha-Dihydroxy-5beta-cholestanate + Short-chain acyl-CoA

107763. R120432
   Long-chain carboxylate + 3alpha,7alpha,12alpha-Trihydroxy-5beta-cholestanoyl-CoA <=> 3alpha,7alpha,12alpha-Trihydroxy-5beta-cholestanoate + Short-chain acyl-CoA

107764. R120433
   Long-chain carboxylate + (2S)-2-Methylacyl-CoA <=> 2-Arylpropionate + Short-chain acyl-CoA

107765. R120434
   Long-chain carboxylate + 3-Oxododecanoyl-CoA <=> 3-Oxododecanoic acid + Short-chain acyl-CoA

107766. R120435
   Long-chain carboxylate + 3-Oxodecanoyl-CoA <=> Short-chain acyl-CoA + 3-Oxodecanoate

107767. R120436
   Long-chain carboxylate + (S)-3-Hydroxyoctanoyl-CoA <=> Short-chain acyl-CoA + 3-Hydroxyoctanoate

107768. R120437
   Long-chain carboxylate + 3-Oxohexanoyl-CoA <=> 3-Oxohexanoic acid + Short-chain acyl-CoA

107769. R120438
   Long-chain carboxylate + Hexanoyl-CoA <=> Hexanoic acid + Short-chain acyl-CoA

107770. R120494
   (S)-3-Hydroxy-3-methylglutaryl-CoA + Hexanoic acid <=> 3-Hydroxy-3-methylglutarate + Hexanoyl-CoA

107771. R120470
   (S)-3-Hydroxy-3-methylglutaryl-CoA + 2-Methylbutyrate <=> 2-Methylbutanoyl-CoA + 3-Hydroxy-3-methylglutarate

107772. R120473
   (S)-3-Hydroxy-3-methylglutaryl-CoA + 3-Oxodecanoate <=> 3-Hydroxy-3-methylglutarate + 3-Oxodecanoyl-CoA

107773. R120474
   (S)-3-Hydroxy-3-methylglutaryl-CoA + 3-Hydroxyoctanoate <=> 3-Hydroxy-3-methylglutarate + (S)-3-Hydroxyoctanoyl-CoA

107774. R120475
   (S)-3-Hydroxy-3-methylglutaryl-CoA + 3-Hydroxyisovalerate <=> 3-Hydroxy-3-methylglutarate + 3-Hydroxyisovaleryl-CoA

107775. R120476
   3-Hydroxy-3-methylglutarate + (25S)-3-Oxocholest-4-en-26-oyl-CoA <=> (S)-3-Hydroxy-3-methylglutaryl-CoA + (25S)-3-Oxocholest-4-en-26-oate

107776. R120699
   Sinapoyl-CoA + (25S)-3-Oxocholest-4-en-26-oate <=> Sinapate + (25S)-3-Oxocholest-4-en-26-oyl-CoA

107777. R120894
   Glutarate + (25S)-3-Oxocholest-4-en-26-oyl-CoA <=> Glutaryl-CoA + (25S)-3-Oxocholest-4-en-26-oate

107778. R120993
   Itaconate + (25S)-3-Oxocholest-4-en-26-oyl-CoA <=> Itaconyl-CoA + (25S)-3-Oxocholest-4-en-26-oate

107779. R121076
   (9Z)-Octadecenoic acid + (25S)-3-Oxocholest-4-en-26-oyl-CoA <=> Oleoyl-CoA + (25S)-3-Oxocholest-4-en-26-oate

107780. R121166
   Cinnamoyl-CoA + (25S)-3-Oxocholest-4-en-26-oate <=> trans-Cinnamate + (25S)-3-Oxocholest-4-en-26-oyl-CoA

107781. R121257
   Phenylacetic acid + (25S)-3-Oxocholest-4-en-26-oyl-CoA <=> Phenylacetyl-CoA + (25S)-3-Oxocholest-4-en-26-oate

107782. R121342
   2,3-Dehydroacyl-CoA + (25S)-3-Oxocholest-4-en-26-oate <=> 2,3-Ene acid + (25S)-3-Oxocholest-4-en-26-oyl-CoA

107783. R121431
   2-Methylpropanoate + (25S)-3-Oxocholest-4-en-26-oyl-CoA <=> 2-Methylpropanoyl-CoA + (25S)-3-Oxocholest-4-en-26-oate

107784. R121515
   (3S)-3-Hydroxyacyl-CoA + (25S)-3-Oxocholest-4-en-26-oate <=> 3-Hydroxymonocarboxylic acid + (25S)-3-Oxocholest-4-en-26-oyl-CoA

107785. R121612
   4-Hydroxyphenylacetate + (25S)-3-Oxocholest-4-en-26-oyl-CoA <=> 4-Hydroxyphenylacetyl-CoA + (25S)-3-Oxocholest-4-en-26-oate

107786. R121688
   Methylmalonate + (25S)-3-Oxocholest-4-en-26-oyl-CoA <=> (S)-Methylmalonyl-CoA + (25S)-3-Oxocholest-4-en-26-oate

107787. R121835
   Cholic acid + (25S)-3-Oxocholest-4-en-26-oyl-CoA <=> Choloyl-CoA + (25S)-3-Oxocholest-4-en-26-oate

107788. R121009
   Itaconyl-CoA + Cholic acid <=> Itaconate + Choloyl-CoA

107789. R121078
   Oleoyl-CoA + Cholic acid <=> (9Z)-Octadecenoic acid + Choloyl-CoA

107790. R121168
   Cinnamoyl-CoA + Cholic acid <=> trans-Cinnamate + Choloyl-CoA

107791. R121259
   Phenylacetyl-CoA + Cholic acid <=> Choloyl-CoA + Phenylacetic acid

107792. R121344
   2,3-Dehydroacyl-CoA + Cholic acid <=> Choloyl-CoA + 2,3-Ene acid

107793. R121433
   2-Methylpropanoyl-CoA + Cholic acid <=> Choloyl-CoA + 2-Methylpropanoate

107794. R121517
   (3S)-3-Hydroxyacyl-CoA + Cholic acid <=> Choloyl-CoA + 3-Hydroxymonocarboxylic acid

107795. R121622
   4-Hydroxyphenylacetate + Choloyl-CoA <=> Cholic acid + 4-Hydroxyphenylacetyl-CoA

107796. R119614
   3-Oxopropanoate + 4-Hydroxyphenylacetyl-CoA <=> 4-Hydroxyphenylacetate + 3-Oxopropionyl-CoA

107797. R119593
   3-Oxopropanoate + Tetradecanoyl-CoA <=> 3-Oxopropionyl-CoA + Tetradecanoic acid

107798. R119595
   3-Oxopropionyl-CoA + 3-Methylbutanoic acid <=> 3-Oxopropanoate + 3-Methylbutanoyl-CoA

107799. R119597
   3-Oxopropanoate + 2-Hydroxyglutaryl-CoA <=> (R)-2-Hydroxyglutarate + 3-Oxopropionyl-CoA

107800. R119598
   2-Succinylbenzoate + 3-Oxopropionyl-CoA <=> 3-Oxopropanoate + 2-Succinylbenzoyl-CoA

107801. R119599
   3-Oxopropanoate + 5-Hydroxypentanoyl-CoA <=> 5-Hydroxypentanoate + 3-Oxopropionyl-CoA

107802. R119374
   Lactoyl-CoA + 5-Hydroxypentanoate <=> (S)-Lactate + 5-Hydroxypentanoyl-CoA

107803. R114924
   (S)-2-O-Sulfolactate + Thienamycin <=> (S)-Lactate + Deacetylepithienamycin F

107804. R113957
   3'-Phosphoadenylyl sulfate|3'-Phosphoadenosine5'-phosphosulfate|3'-Phospho-5'-adenylylsulfate|PAPS| + Thienamycin <=> Adenosine 3',5'-bisphosphate + Deacetylepithienamycin F

107805. R113978
   AMP + Deacetylepithienamycin F <=> Adenylyl sulfate + Thienamycin

107806. R106092
   dUDP + 2'-Phosphoadenylylsulfate <=> Adenylyl sulfate + dUTP

107807. R106461
   3'-AMP + 2'-Phosphoadenylylsulfate <=> Adenosine 3',5'-bisphosphate + Adenylyl sulfate

107808. R106695
   Phytol + 2'-Phosphoadenylylsulfate <=> Adenylyl sulfate + Phytyl phosphate

107809. R105015
   1D-myo-Inositol 1,3,4,5,6-pentakisphosphate + Phytyl phosphate <=> 1D-myo-Inositol 1,3,4,6-tetrakisphosphate + Phytyl diphosphate

107810. R103108
   Guanosine 3',5'-bis(diphosphate) + 1D-myo-Inositol 1,3,4,5,6-pentakisphosphate <=> 1D-myo-Inositol 1,3,4,6-tetrakisphosphate + Guanosine 3'-diphosphate 5'-triphosphate

107811. R104181
   3'-Deoxydihydrostreptomycin 6-phosphate + 1D-myo-Inositol 1,3,4,5,6-pentakisphosphate <=> 1D-myo-Inositol 1,3,4,6-tetrakisphosphate + 3'-Deoxydihydrostreptomycin 3'alpha,6-bisphosphate

107812. R104240
   3'-Deoxydihydrostreptomycin 6-phosphate + 1D-myo-Inositol 1,3,4,6-tetrakisphosphate <=> 1D-myo-Inositol 1,3,4-trisphosphate + 3'-Deoxydihydrostreptomycin 3'alpha,6-bisphosphate

107813. R103841
   1D-myo-Inositol 1,3,4-trisphosphate + 5-Fluorodeoxyuridine <=> D-myo-Inositol 3,4-bisphosphate + 5-Fluorodeoxyuridine monophosphate

107814. R103844
   1D-myo-Inositol 1,3,4-trisphosphate + (4S)-4,5-Dihydroxypentan-2,3-dione <=> D-myo-Inositol 3,4-bisphosphate + (4S)-4-Hydroxy-5-phosphonooxypentane-2,3-dione

107815. R100322
   D-Arabinose 5-phosphate + (4S)-4,5-Dihydroxypentan-2,3-dione <=> L-Arabinose + (4S)-4-Hydroxy-5-phosphonooxypentane-2,3-dione

107816. R100506
   Streptidine 6-phosphate + (4S)-4,5-Dihydroxypentan-2,3-dione <=> Streptidine + (4S)-4-Hydroxy-5-phosphonooxypentane-2,3-dione

107817. R100841
   Streptomycin 6-phosphate + (4S)-4,5-Dihydroxypentan-2,3-dione <=> Streptomycin + (4S)-4-Hydroxy-5-phosphonooxypentane-2,3-dione

107818. R101560
   2,3-Bisphospho-D-glycerate + (4S)-4,5-Dihydroxypentan-2,3-dione <=> 3-Phospho-D-glycerate + (4S)-4-Hydroxy-5-phosphonooxypentane-2,3-dione

107819. R101981
   Nicotinate D-ribonucleotide + (4S)-4,5-Dihydroxypentan-2,3-dione <=> Nicotinate D-ribonucleoside + (4S)-4-Hydroxy-5-phosphonooxypentane-2,3-dione

107820. R102355
   Phytic acid + (4S)-4-Hydroxy-5-phosphonooxypentane-2,3-dione <=> 1-Diphosinositol pentakisphosphate + (4S)-4,5-Dihydroxypentan-2,3-dione

107821. R95841
   alpha,alpha'-Trehalose 6-phosphate + Phytic acid <=> alpha,alpha-Trehalose + 1-Diphosinositol pentakisphosphate

107822. R98523
   O-Phospho-L-serine + Phytic acid <=> L-Serine + 1-Diphosinositol pentakisphosphate

107823. R98527
   O-Phospho-L-serine + Geraniol <=> L-Serine + Polyprenyl phosphate

107824. R98530
   O-Phospho-L-serine + N-((R)-Pantothenoyl)-L-cysteine <=> L-Serine + (R)-4'-Phosphopantothenoyl-L-cysteine

107825. R95756
   N-Acyl-D-mannosamine 6-phosphate + N-((R)-Pantothenoyl)-L-cysteine <=> N-Acyl-D-mannosamine + (R)-4'-Phosphopantothenoyl-L-cysteine

107826. R95873
   alpha,alpha'-Trehalose 6-phosphate + N-((R)-Pantothenoyl)-L-cysteine <=> alpha,alpha-Trehalose + (R)-4'-Phosphopantothenoyl-L-cysteine

107827. R99177
   D-Ribitol 5-phosphate + N-((R)-Pantothenoyl)-L-cysteine <=> Xylitol + (R)-4'-Phosphopantothenoyl-L-cysteine

107828. R99892
   L-Fuculose 1-phosphate + N-((R)-Pantothenoyl)-L-cysteine <=> L-Rhamnulose + (R)-4'-Phosphopantothenoyl-L-cysteine

107829. R99947
   L-Histidinol phosphate + N-((R)-Pantothenoyl)-L-cysteine <=> L-Histidinol + (R)-4'-Phosphopantothenoyl-L-cysteine

107830. R100263
   D-Arabinose 5-phosphate + N-((R)-Pantothenoyl)-L-cysteine <=> (R)-4'-Phosphopantothenoyl-L-cysteine + L-Arabinose

107831. R100355
   Sphinganine 1-phosphate + N-((R)-Pantothenoyl)-L-cysteine <=> Sphinganine + (R)-4'-Phosphopantothenoyl-L-cysteine

107832. R100439
   Streptidine 6-phosphate + N-((R)-Pantothenoyl)-L-cysteine <=> Streptidine + (R)-4'-Phosphopantothenoyl-L-cysteine

107833. R100774
   Streptomycin 6-phosphate + N-((R)-Pantothenoyl)-L-cysteine <=> Streptomycin + (R)-4'-Phosphopantothenoyl-L-cysteine

107834. R100931
   D-Ribose 1,5-bisphosphate + N-((R)-Pantothenoyl)-L-cysteine <=> alpha-D-Ribose 1-phosphate + (R)-4'-Phosphopantothenoyl-L-cysteine

107835. R101471
   2,3-Bisphospho-D-glycerate + N-((R)-Pantothenoyl)-L-cysteine <=> 2-Phospho-D-glycerate + (R)-4'-Phosphopantothenoyl-L-cysteine

107836. R101923
   Nicotinate D-ribonucleotide + N-((R)-Pantothenoyl)-L-cysteine <=> (R)-4'-Phosphopantothenoyl-L-cysteine + Nicotinate D-ribonucleoside

107837. R102174
   N-Acylneuraminate 9-phosphate + N-((R)-Pantothenoyl)-L-cysteine <=> N-Acylneuraminate + (R)-4'-Phosphopantothenoyl-L-cysteine

107838. R102794
   Dihydrostreptomycin 6-phosphate + N-((R)-Pantothenoyl)-L-cysteine <=> Dihydrostreptomycin + (R)-4'-Phosphopantothenoyl-L-cysteine

107839. R103304
   alpha-D-Glucose 1,6-bisphosphate + N-((R)-Pantothenoyl)-L-cysteine <=> D-Glucose 6-phosphate + (R)-4'-Phosphopantothenoyl-L-cysteine

107840. R103890
   [Acetyl-CoA carboxylase] phosphate + N-((R)-Pantothenoyl)-L-cysteine <=> Tropomyosin + (R)-4'-Phosphopantothenoyl-L-cysteine

107841. R104332
   1D-myo-Inositol 1,3,4,5-tetrakisphosphate + N-((R)-Pantothenoyl)-L-cysteine <=> 1D-myo-Inositol 1,3,4-trisphosphate + (R)-4'-Phosphopantothenoyl-L-cysteine

107842. R103846
   1D-myo-Inositol 1,3,4-trisphosphate + 1-(1-Alkenyl)-sn-glycerol <=> D-myo-Inositol 1,3-bisphosphate + 1-(1-Alkenyl)-sn-glycero-3-phosphate

107843. R103227
   Guanosine 3',5'-bis(diphosphate) + 1-(1-Alkenyl)-sn-glycero-3-phosphate <=> Guanosine 3'-diphosphate 5'-triphosphate + 1-(1-Alkenyl)-sn-glycerol

107844. R103395
   alpha-D-Glucose 1,6-bisphosphate + 1-(1-Alkenyl)-sn-glycerol <=> D-Glucose 6-phosphate + 1-(1-Alkenyl)-sn-glycero-3-phosphate

107845. R103847
   1D-myo-Inositol 1,3,4-trisphosphate + 1-(1-Alkenyl)-sn-glycerol <=> D-myo-Inositol 3,4-bisphosphate + 1-(1-Alkenyl)-sn-glycero-3-phosphate

107846. R104019
   2-Acetyl-1-alkyl-sn-glycero-3-phosphate + 1-(1-Alkenyl)-sn-glycerol <=> 1-Alkyl-2-acetyl-sn-glycerol + 1-(1-Alkenyl)-sn-glycero-3-phosphate

107847. R104142
   3'-Deoxydihydrostreptomycin 6-phosphate + 1-(1-Alkenyl)-sn-glycerol <=> 3'-Deoxydihydrostreptomycin + 1-(1-Alkenyl)-sn-glycero-3-phosphate

107848. R104277
   3'-Deoxydihydrostreptomycin 6-phosphate + 1-(1-Alkenyl)-sn-glycero-3-phosphate <=> 3'-Deoxydihydrostreptomycin 3'alpha,6-bisphosphate + 1-(1-Alkenyl)-sn-glycerol

107849. R104400
   1D-myo-Inositol 1,3,4,5-tetrakisphosphate + 1-(1-Alkenyl)-sn-glycerol <=> 1D-myo-Inositol 1,3,4-trisphosphate + 1-(1-Alkenyl)-sn-glycero-3-phosphate

107850. R103849
   1D-myo-Inositol 1,3,4-trisphosphate + Calcium pantothenate <=> Pantothenate + D-4'-Phosphopantothenate + D-myo-Inositol 1,3-bisphosphate

107851. R98553
   O-Phospho-L-serine + Calcium pantothenate <=> L-Serine + Pantothenate + D-4'-Phosphopantothenate

107852. R99200
   D-Ribitol 5-phosphate + Calcium pantothenate <=> Xylitol + Pantothenate + D-4'-Phosphopantothenate

107853. R99915
   L-Fuculose 1-phosphate + Calcium pantothenate <=> L-Rhamnulose + Pantothenate + D-4'-Phosphopantothenate

107854. R99970
   L-Histidinol phosphate + Calcium pantothenate <=> L-Histidinol + Pantothenate + D-4'-Phosphopantothenate

107855. R100324
   D-Arabinose 5-phosphate + Calcium pantothenate <=> Pantothenate + D-4'-Phosphopantothenate + L-Arabinose

107856. R100378
   Sphinganine 1-phosphate + Calcium pantothenate <=> Sphinganine + Pantothenate + D-4'-Phosphopantothenate

107857. R100508
   Streptidine 6-phosphate + Calcium pantothenate <=> Streptidine + Pantothenate + D-4'-Phosphopantothenate

107858. R100843
   Streptomycin 6-phosphate + Calcium pantothenate <=> Streptomycin + Pantothenate + D-4'-Phosphopantothenate

107859. R101023
   D-Ribose 1,5-bisphosphate + Calcium pantothenate <=> alpha-D-Ribose 1-phosphate + Pantothenate + D-4'-Phosphopantothenate

107860. R101562
   2,3-Bisphospho-D-glycerate + Calcium pantothenate <=> 3-Phospho-D-glycerate + Pantothenate + D-4'-Phosphopantothenate

107861. R101559
   2,3-Bisphospho-D-glycerate + 5-Fluorodeoxyuridine <=> 3-Phospho-D-glycerate + 5-Fluorodeoxyuridine monophosphate

107862. R107193
   Sorbose + 2-(alpha-D-Mannosyl)-3-phosphoglycerate <=> 3-Phospho-D-glycerate + Melibiulose

107863. R107121
   Sorbose + 1,2-D-Glucosyl-5-D-(galactosyloxy)-L-lysine-procollagen <=> 5-(D-Galactosyloxy)-L-lysine-procollagen + Melibiulose

107864. R107122
   Sorbose + 1,6-alpha-D-Mannosyl-1,6-alpha-D-mannosyloligosaccharide <=> 1,6-alpha-D-Mannosyloligosaccharide + Melibiulose

107865. R107123
   Sorbose + D-Galactosyl-(1->3)-beta-D-galactosyl-(1->4)-beta-D-glucosyl-R <=> D-Galactosyl-(1->4)-beta-D-glucosyl-R + Melibiulose

107866. R107124
   Sorbose + Peptide beta-D-galactosyl-(1->3)-N-acetyl-alpha-D-galactosaminyl-L-serine <=> Melibiulose + [Protein]-3-O-(N-acetyl-D-glucosaminyl)-L-serine

107867. R107127
   Sorbose + beta-D-Galactosyl-beta-1,4-N-acetyl-D-glucosaminylglycopeptide <=> Glycopeptide + Melibiulose

107868. R107129
   Sorbose + alpha-D-Galactosyl-1,3-beta-D-galactosyl-1,4-N-acetyl-D-glucosamine <=> N-Acetyllactosamine + Melibiulose

107869. R107130
   Sorbose + alpha-D-Galactosyl-1,3-beta-D-galactosyl-1,4-N-acetyl-D-glucosaminyl-R <=> beta-D-Galactosyl-(1->4)-beta-N-acetyl-D-glucosaminyl-R + Melibiulose

107870. R107131
   Sorbose + alpha-D-Galactosyl-(1,3)-[alpha-L-fucosyl-(1,2)]-D-galactoside <=> alpha-L-Fucosyl-1,2-beta-D-galactoside + Melibiulose

107871. R107134
   Sorbose + Gal-alpha1->3(Fuc-alpha1->2)Gal-beta1->3GlcNAc-beta1->3LacCer <=> Fuc-alpha1->2Gal-beta1->3GlcNAc-beta1->3Gal-beta1->4Glc-beta1-1'Cer + Melibiulose

107872. R107137
   Sorbose + alpha-D-Mannosyl-beta-D-mannosyl-diacetylchitobiosyldiphosphodolichol <=> alpha-D-Mannosylchitobiosyldiphosphodolichol + Melibiulose

107873. R107141
   Sorbose + Umbelliferose <=> Sucrose + Melibiulose

107874. R107142
   Sorbose + Verbascose <=> Stachyose + Melibiulose

107875. R107388
   Nigerose + Stachyose <=> D-Glucose + Verbascose

107876. R99503
   alpha,alpha-Trehalose + alpha-D-Glucose 3-phosphate <=> D-Glucose + alpha,alpha'-Trehalose 6-phosphate

107877. R99628
   D-Fructose 1-phosphate + alpha-D-Glucose 3-phosphate <=> D-Glucose + D-Fructose 1,6-bisphosphate

107878. R101317
   Orthophosphoric monoester + 1,2-Diacyl-3-beta-D-galactosyl-sn-glycerol <=> D-Glucose + Phospholipid

107879. R102081
   3-Deoxy-D-manno-octulosonate + alpha-D-Glucose 3-phosphate <=> D-Glucose + 3-Deoxy-D-manno-octulosonate 8-phosphate

107880. R102431
   Phytic acid + alpha-D-Glucose 3-phosphate <=> D-Glucose + 1-Diphosinositol pentakisphosphate

107881. R103169
   Guanosine 3',5'-bis(diphosphate) + alpha-D-Glucose 3-phosphate <=> D-Glucose + Guanosine 3'-diphosphate 5'-triphosphate

107882. R103858
   1D-myo-Inositol 1,3,4-trisphosphate + 1,2-Diacyl-3-beta-D-galactosyl-sn-glycerol <=> D-Glucose + 1-Phosphatidyl-D-myo-inositol 4,5-bisphosphate

107883. R103865
   Dolichyl beta-D-glucosyl phosphate + Oligosaccharide phosphate <=> D-Glucose + Dolichyl diphosphooligosaccharide

107884. R103866
   Dolichyl beta-D-glucosyl phosphate + N-Acetyl-D-glucosamine 1-phosphate <=> D-Glucose + N-Acetyl-D-glucosaminyldiphosphodolichol

107885. R103867
   Dolichyl beta-D-glucosyl phosphate + Tricalcium phosphate <=> Orthophosphate + D-Glucose + Dolichyl diphosphate

107886. R104227
   3'-Deoxydihydrostreptomycin 6-phosphate + alpha-D-Glucose 3-phosphate <=> D-Glucose + 3'-Deoxydihydrostreptomycin 3'alpha,6-bisphosphate

107887. R104405
   1D-myo-Inositol 1,3,4,5-tetrakisphosphate + 1,2-Diacyl-3-beta-D-galactosyl-sn-glycerol <=> D-Glucose + Phosphatidylinositol-3,4,5-trisphosphate

107888. R104637
   4-Amino-5-hydroxymethyl-2-methylpyrimidine + alpha-D-Glucose 3-phosphate <=> D-Glucose + 4-Amino-2-methyl-5-phosphomethylpyrimidine

107889. R105758
   XDP + alpha-D-Glucose 3-phosphate <=> D-Glucose + XTP

107890. R106100
   dUDP + alpha-D-Glucose 3-phosphate <=> D-Glucose + dUTP

107891. R106467
   3'-AMP + alpha-D-Glucose 3-phosphate <=> D-Glucose + Adenosine 3',5'-bisphosphate

107892. R106704
   Phytol + alpha-D-Glucose 3-phosphate <=> D-Glucose + Phytyl phosphate

107893. R105016
   1D-myo-Inositol 1,3,4,5,6-pentakisphosphate + Phytyl phosphate <=> 1D-myo-Inositol 3,4,5,6-tetrakisphosphate + Phytyl diphosphate

107894. R102370
   Phytic acid + 1D-myo-Inositol 1,3,4,5,6-pentakisphosphate <=> 1D-myo-Inositol 3,4,5,6-tetrakisphosphate + 1-Diphosinositol pentakisphosphate

107895. R103109
   Guanosine 3',5'-bis(diphosphate) + 1D-myo-Inositol 1,3,4,5,6-pentakisphosphate <=> Guanosine 3'-diphosphate 5'-triphosphate + 1D-myo-Inositol 3,4,5,6-tetrakisphosphate

107896. R103090
   Guanosine 3',5'-bis(diphosphate) + UDP-N-acetyl-alpha-D-glucosamine 3'-phosphate <=> UDP-N-acetyl-alpha-D-glucosamine|UDP-N-acetyl-D-glucosamine|UDP-N-acetylglucosamine| + Guanosine 3'-diphosphate 5'-triphosphate

107897. R103096
   Guanosine 3',5'-bis(diphosphate) + (4S)-4-Hydroxy-5-phosphonooxypentane-2,3-dione <=> Guanosine 3'-diphosphate 5'-triphosphate + (4S)-4,5-Dihydroxypentan-2,3-dione

107898. R103100
   Guanosine 3',5'-bis(diphosphate) + Sucrose 6'-phosphate <=> Sucrose + Guanosine 3'-diphosphate 5'-triphosphate

107899. R103102
   Guanosine 3',5'-bis(diphosphate) + alpha-D-Glucose 1,6-bisphosphate <=> D-Glucose 6-phosphate + Guanosine 3'-diphosphate 5'-triphosphate

107900. R103110
   Guanosine 3',5'-bis(diphosphate) + 2-Dehydro-3-deoxy-6-phospho-D-galactonate <=> 2-Dehydro-3-deoxy-D-gluconate + Guanosine 3'-diphosphate 5'-triphosphate

107901. R104583
   4-Amino-5-hydroxymethyl-2-methylpyrimidine + 2-Dehydro-3-deoxy-6-phospho-D-galactonate <=> 2-Dehydro-3-deoxy-D-gluconate + 4-Amino-2-methyl-5-phosphomethylpyrimidine

107902. R105311
   2-Dehydro-3-deoxy-6-phospho-D-galactonate + 6-Mercaptopurine ribonucleoside 5'-diphosphate <=> 2-Dehydro-3-deoxy-D-gluconate + 6-Mercaptopurine ribonucleoside triphosphate

107903. R104970
   1D-myo-Inositol 1,3,4,5,6-pentakisphosphate + 6-Mercaptopurine ribonucleoside 5'-diphosphate <=> 1D-myo-Inositol 1,3,4,6-tetrakisphosphate + 6-Mercaptopurine ribonucleoside triphosphate

107904. R104971
   1D-myo-Inositol 1,3,4,5,6-pentakisphosphate + 6-Mercaptopurine ribonucleoside 5'-diphosphate <=> 1D-myo-Inositol 3,4,5,6-tetrakisphosphate + 6-Mercaptopurine ribonucleoside triphosphate

107905. R105430
   1-Guanidino-1-deoxy-scyllo-inositol 4-phosphate + 6-Mercaptopurine ribonucleoside 5'-diphosphate <=> 1-Guanidino-1-deoxy-scyllo-inositol + 6-Mercaptopurine ribonucleoside triphosphate

107906. R105667
   XDP + 6-Thioinosine-5'-monophosphate <=> Xanthosine + 6-Mercaptopurine ribonucleoside triphosphate

107907. R105841
   dIDP + 6-Thioinosine-5'-monophosphate <=> Deoxyinosine + 6-Mercaptopurine ribonucleoside triphosphate

107908. R106010
   dUDP + 6-Thioinosine-5'-monophosphate <=> Deoxyuridine + 6-Mercaptopurine ribonucleoside triphosphate

107909. R106318
   3'-AMP + 6-Mercaptopurine ribonucleoside 5'-diphosphate <=> Adenosine + 6-Mercaptopurine ribonucleoside triphosphate

107910. R106503
   3'-UMP + 6-Mercaptopurine ribonucleoside 5'-diphosphate <=> Uridine + 6-Mercaptopurine ribonucleoside triphosphate

107911. R108993
   Reduced FMN|FMNH2| + 6-Mercaptopurine ribonucleoside 5'-diphosphate <=> Reduced riboflavin + 6-Mercaptopurine ribonucleoside triphosphate

107912. R109954
   (5')ppPur-mRNA + 6-Thioinosine-5'-monophosphate <=> tRNA + 6-Mercaptopurine ribonucleoside triphosphate

107913. R110404
   5'-Phospho-DNA + 6-Mercaptopurine ribonucleoside 5'-diphosphate <=> DNA + 6-Mercaptopurine ribonucleoside triphosphate

107914. R110832
   3'-Ribonucleotide + 6-Mercaptopurine ribonucleoside 5'-diphosphate <=> Nucleoside + 6-Mercaptopurine ribonucleoside triphosphate

107915. R111041
   Sucrose 6'-phosphate + 6-Mercaptopurine ribonucleoside 5'-diphosphate <=> Sucrose + 6-Mercaptopurine ribonucleoside triphosphate

107916. R111211
   (Glycerophosphate)n + 6-Mercaptopurine ribonucleoside 5'-diphosphate <=> Glycerophosphoglycerol + 6-Mercaptopurine ribonucleoside triphosphate

107917. R111411
   Sorbose 1-phosphate + 6-Mercaptopurine ribonucleoside 5'-diphosphate <=> Sorbose + 6-Mercaptopurine ribonucleoside triphosphate

107918. R106945
   Sorbose + Dihydrozeatin riboside monophosphate <=> Sorbose 1-phosphate + Dihydrozeatin riboside

107919. R104545
   4-Amino-5-hydroxymethyl-2-methylpyrimidine + Dihydrozeatin riboside monophosphate <=> 4-Amino-2-methyl-5-phosphomethylpyrimidine + Dihydrozeatin riboside

107920. R104714
   Dihydrostreptomycin 3'alpha,6-bisphosphate + Dihydrozeatin riboside <=> Dihydrostreptomycin 3'alpha-phosphate + Dihydrozeatin riboside monophosphate

107921. R104978
   1D-myo-Inositol 1,3,4,5,6-pentakisphosphate + Dihydrozeatin riboside <=> 1D-myo-Inositol 1,3,4,5-tetrakisphosphate + Dihydrozeatin riboside monophosphate

107922. R104324
   1D-myo-Inositol 1,3,4,5-tetrakisphosphate + Salicin <=> 1D-myo-Inositol 1,3,4-trisphosphate + Salicin 6-phosphate